Thiamine metabolism in an organism or community that the file does not name
Subsystem of iCTH659 (maranasgroup/iCTH669), a genome-scale metabolic model of an organism or community that the file does not name. It holds 3 reactions and 3 genes.
The model file names no subsystems; reactions are grouped by the subsystem or pathway that their identifiers have in BiGG, VMH, KEGG or MetaCyc, so a group may be only a fragment of its pathway.

- Thiamine phosphate c + H2O_c <=> Thiamin_c + Phosphate_c in the cytosol. ITP:oxaloacetate carboxy-lyase (EC 3.1.3.100), encoded by GenBank_ribosome_small_subunit__dependent_GTPase_A_Clo1313_1662 or GenBank_ribosome_small_subunit__dependent_GTPase_A_Clo1313_2278.
- ATP_c + Thiamin_c => AMP_c + TPP_c in the cytosol. Thiamine diphosphokinase (EC 2.7.6.2), encoded by GenBank_thiamine_pyrophosphokinase_Clo1313_1660.
- ATP_c + TPP_c => ADP_c + Thiamin triphosphate c in the cytosol. Thiamine diphosphate kinase (EC 2.7.4.15, 2.7.6.2), encoded by GenBank_thiamine_pyrophosphokinase_Clo1313_1660.

Genes: GenBank_thiamine_pyrophosphokinase_Clo1313_1660, GenBank_ribosome_small_subunit__dependent_GTPase_A_Clo1313_1662, GenBank_ribosome_small_subunit__dependent_GTPase_A_Clo1313_2278